EMBL GEMs Mycobacterium avium subsp avium Env 77: Butanoate metabolism
Organism: Mycobacterium avium subsp avium Env 77
3 reactions and 3 genes.
The model file names no subsystems; reactions are grouped by the subsystem or pathway that their identifiers have in BiGG, VMH, KEGG or MetaCyc, so a group may be only a fragment of its pathway.

reaction | equation | compartment | EC | gene rule | PMID
ACTD: Acetoin dehydrogenase | NAD+ + R Acetoin => H+ + NADH + Diacetyl | cytosol | 1.1.1.303 | WP_019737674.1 | -
ACTDa: Acetoin dehydrogenase | NADP+ + R Acetoin => H+ + NADPH + Diacetyl | cytosol | - | WP_019737674.1 | -
HCO3E: HCO3 equilibration reaction | CO2 + H2O <=> H+ + Bicarbonate | cytosol | 4.2.1.1 | WP_029249205.1 or WP_080575720.1 (can also be spontaneous) | -